SRR9205810.asm1 (Gibbons-Lab/2021_microbiome_course_data): Nucleotides and nucleic acids
Organism: an organism or community that the file does not name
10 reactions and 6 genes.
The model file names no subsystems; reactions are grouped by the subsystem or pathway that their identifiers have in BiGG, VMH, KEGG or MetaCyc, so a group may be only a fragment of its pathway.

1. 3  nucleotidase  guanosine 3  phosphate, EC 3.1.3.6
   Guanosine 3 phosphate + H2O <-> Guanosine + Phosphate  (cytosol)
   Genes: k141_46_2

2. Deoxycytidine kinase, EC 2.7.1.145, 2.7.1.213, 2.7.1.74
   ATP + Deoxycytidine -> ADP + DCMP + H+  (cytosol)
   Genes: k141_47_32

3. Deoxyinosine kinase
   ATP + Deoxyinosine -> ADP + DIMP C10H12N4O7P + H+  (cytosol)
   Genes: k141_13_38

4. NAD kinase  GTP, EC 2.7.1.23
   GTP + NAD+ -> GDP + H+ + NADP+  (cytosol)
   Genes: k141_49_15

5. NAD kinase  dATP, EC 2.7.1.23
   DATP + NAD+ -> DADP + H+ + NADP+  (cytosol)
   Genes: k141_49_15

6. NAD kinase  dGTP, EC 2.7.1.23
   DGTP + NAD+ -> DGDP + H+ + NADP+  (cytosol)
   Genes: k141_49_15

7. NAD kinase  dCTP, EC 2.7.1.23
   DCTP + NAD+ -> DCDP + H+ + NADP+  (cytosol)
   Genes: k141_49_15

8. NAD kinase  dTTP, EC 2.7.1.23
   DTTP + NAD+ -> DTDP + H+ + NADP+  (cytosol)
   Genes: k141_49_15

9. Phosphoribosylformylglycinamidine synthase, EC 6.3.5.3
   ATP + N2-Formyl-N1-(5-phospho-D-ribosyl)glycinamide + L-Glutamine + H2O -> ADP + 2-(Formamido)-N1-(5-phospho-D-ribosyl)acetamidine + L-Glutamate + 2 H+ + Phosphate  (cytosol)
   Genes: k141_20_15

10. Phosphoribosylaminoimidazole synthetase, EC 6.3.3.1
   ATP + 2-(Formamido)-N1-(5-phospho-D-ribosyl)acetamidine -> ADP + 5-amino-1-(5-phospho-D-ribosyl)imidazole + H+ + Phosphate  (cytosol)
   Genes: k141_20_18